Reactions with no subsystem in an organism or community that the file does not name (part 1 of 3)
Subsystem of Core_model_1_0_0_alpha (Subasree514/Flux_Simulations), a genome-scale metabolic model of an organism or community that the file does not name. It holds 549 reactions.

1. 1.1.1.178-RXN (1.1.1.178_RXN_x)
   2-METHYL-3-HYDROXY-BUTYRYL-COA + NAD => 2-METHYL-ACETO-ACETYL-COA + NADH + H+  (compartment x)

2. 1.2.1.2-RXN:NIL (1.2.1.2_RXN_m)
   Formate + NAD => CARBON-DIOXIDE + NADH  (mitochondrion)

3. ISOCITDEH-RXN:Isocitrate dehydrogenase (NADP+) (ISOCITDEH_RXN_m), EC 1.1.1.42
   NADP + THREO-DS-ISO-CITRATE <=> 2-KETOGLUTARATE + CARBON-DIOXIDE + NADPH  (mitochondrion)

4. 2OXOGLUTARATEDEH-RXN:NIL (2OXOGLUTARATEDEH_RXN_m)
   2-KETOGLUTARATE + CO-A + NAD => CARBON-DIOXIDE + NADH + SUC-COA  (mitochondrion)

5. RXN0-5224:NIL (RXN0_5224_m), EC 4.2.1.1
   CARBON-DIOXIDE + H2O <=> H2CO3 + H+  (mitochondrion)

6. METHYLCROTONYL-COA-CARBOXYLASE-RXN:Methylcrotonyl-CoA carboxylase (METHYLCROTONYL_COA_CARBOXYLASE_RXN_m), EC 6.4.1.4
   3-METHYL-CROTONYL-COA + ATP + H2CO3 => ADP + H+ + Pi + TRANS-3-METHYL-GLUTACONYL-COA  (mitochondrion)

7. METHYLGLUTACONYL-COA-HYDRATASE-RXN:Methylglutaconyl-CoA hydratase (METHYLGLUTACONYL_COA_HYDRATASE_RXN_m), EC 4.2.1.18
   TRANS-3-METHYL-GLUTACONYL-COA + H2O => 3-HYDROXY-3-METHYL-GLUTARYL-COA  (mitochondrion)

8. HYDROXYMETHYLGLUTARYL-COA-LYASE-RXN:Hydroxymethylglutaryl-CoA lyase (HYDROXYMETHYLGLUTARYL_COA_LYASE_RXN_m), EC 4.1.3.4
   3-HYDROXY-3-METHYL-GLUTARYL-COA => 3-KETOBUTYRATE + ACETYL-COA  (mitochondrion)

9. CITSYN-RXN:Citrate (si)-synthase (CITSYN_RXN_m), EC 2.3.3.1
   ACETYL-COA + OXALACETIC_ACID + H2O => Citrate + CO-A + H+  (mitochondrion)

10. ACONITATEDEHYDR-RXN:Aconitate hydratase (ACONITATEDEHYDR_RXN_m), EC 4.2.1.3
   Citrate <=> CIS-ACONITATE + H2O  (mitochondrion)

11. ACONITATEHYDR-RXN:NIL (ACONITATEHYDR_RXN_m), EC 4.2.1.3
   CIS-ACONITATE + H2O <=> THREO-DS-ISO-CITRATE  (mitochondrion)

12. ISOCITRATE-DEHYDROGENASE-NAD+-RXN:Isocitrate dehydrogenase (NAD+) (ISOCITRATE_DEHYDROGENASE_NAD_RXN_m), EC 1.1.1.41
   NAD + THREO-DS-ISO-CITRATE => 2-KETOGLUTARATE + CARBON-DIOXIDE + NADH  (mitochondrion)

13. ALANINE-AMINOTRANSFERASE-RXN:Alanine aminotransferase (ALANINE_AMINOTRANSFERASE_RXN_m), EC 2.6.1.2
   2-KETOGLUTARATE + L-ALPHA-ALANINE <=> L-Glutamate + Pyruvate  (mitochondrion)

14. ASPAMINOTRANS-RXN:Aspartate aminotransferase (ASPAMINOTRANS_RXN_m), EC 2.6.1.1
   2-KETOGLUTARATE + L-ASPARTATE <=> L-Glutamate + OXALACETIC_ACID  (mitochondrion)

15. BRANCHED-CHAINAMINOTRANSFERILEU-RXN:Branched-chain amino acid aminotransferase (BRANCHED_CHAINAMINOTRANSFERILEU_RXN_m), EC 2.6.1.42
   2-KETOGLUTARATE + L-Isoleucine <=> 2-KETO-3-METHYL-VALERATE + L-Glutamate  (mitochondrion)

16. 2KETO-3METHYLVALERATE-RXN:NIL (2KETO_3METHYLVALERATE_RXN_m)
   2-KETO-3-METHYL-VALERATE + CO-A + NAD => 2-METHYL-BUTYRYL-COA + CARBON-DIOXIDE + NADH  (mitochondrion)

17. BRANCHED-CHAINAMINOTRANSFERLEU-RXN:Branched-chain amino acid aminotransferase (BRANCHED_CHAINAMINOTRANSFERLEU_RXN_m), EC 2.6.1.42
   2-KETOGLUTARATE + L-Leucine <=> 2K-4CH3-PENTANOATE + L-Glutamate  (mitochondrion)

18. 2KETO-4METHYL-PENTANOATE-DEHYDROG-RXN:NIL (2KETO_4METHYL_PENTANOATE_DEHYDROG_RXN_m)
   2K-4CH3-PENTANOATE + CO-A + NAD => CARBON-DIOXIDE + ISOVALERYL-COA + NADH  (mitochondrion)

19. BRANCHED-CHAINAMINOTRANSFERVAL-RXN:Branched-chain amino acid aminotransferase (BRANCHED_CHAINAMINOTRANSFERVAL_RXN_m), EC 2.6.1.42
   2-KETOGLUTARATE + L-Valine <=> 2-KETO-ISOVALERATE + L-Glutamate  (mitochondrion)

20. 1.2.1.25-RXN (1.2.1.25_RXN_m)
   2-KETO-ISOVALERATE + CO-A + NAD => CARBON-DIOXIDE + ISOBUTYRYL-COA + NADH  (mitochondrion)

21. CYSTEINE-AMINOTRANSFERASE-RXN (CYSTEINE_AMINOTRANSFERASE_RXN_m)
   2-KETOGLUTARATE + L-Cysteine <=> 3-MERCAPTO-PYRUVATE + L-Glutamate  (mitochondrion)

22. MercaptoPyruvateSulfurtransferase_m
   3-MERCAPTO-PYRUVATE + GSH => S-sulfanylglutathione + Pyruvate  (mitochondrion)

23. RXN-13161 (RXN_13161_m)
   S-sulfanylglutathione + OXYGEN-MOLECULE + H2O => GSH + 2 H+ + Sulfite  (mitochondrion)

24. 1.8.5.1-RXN:Glutathione dehydrogenase (ascorbate) (1.8.5.1_RXN_m)
   2 GSH + L-DEHYDRO-ASCORBATE => L-Ascorbate + OXIDIZED-GLUTATHIONE  (mitochondrion)

25. L-ASCORBATE-PEROXIDASE-RXN:L-ascorbate peroxidase (L_ASCORBATE_PEROXIDASE_RXN_m), EC 1.11.1.11
   L-Ascorbate + HYDROGEN-PEROXIDE => L-DEHYDRO-ASCORBATE + 2 H2O  (mitochondrion)

26. GLUTATHIONE-REDUCT-NADPH-RXN:Glutathione reductase (NADPH) (GLUTATHIONE_REDUCT_NADPH_RXN_m), EC 1.8.1.7
   NADPH + OXIDIZED-GLUTATHIONE + H+ => 2 GSH + NADP  (mitochondrion)

27. SULFITE-OXIDASE-RXN:Sulfite oxidase (SULFITE_OXIDASE_RXN_m), EC 1.8.3.1
   OXYGEN-MOLECULE + Sulfite + H2O => HYDROGEN-PEROXIDE + Sulfate  (mitochondrion)

28. PYRUVDEH-RXN:NIL (PYRUVDEH_RXN_m), EC 1.2.1.-
   CO-A + NAD + Pyruvate => ACETYL-COA + CARBON-DIOXIDE + NADH  (mitochondrion)

29. RXN-6902:NIL (RXN_6902_m), EC 2.6.1.19
   4-AMINO-BUTYRATE + Pyruvate => L-ALPHA-ALANINE + SUCC-S-ALD  (mitochondrion)

30. SUCCINATE-SEMIALDEHYDE-DEHYDROGENASE-RXN:Succinate-semialdehyde dehydrogenase (SUCCINATE_SEMIALDEHYDE_DEHYDROGENASE_RXN_m), EC 1.2.1.24
   NAD + SUCC-S-ALD + H2O => NADH + 2 H+ + Succinate  (mitochondrion)

31. GLUTAMATE-DEHYDROGENASE-RXN:Glutamate dehydrogenase (GLUTAMATE_DEHYDROGENASE_RXN_m), EC 1.4.1.2
   L-Glutamate + NAD + H2O => 2-KETOGLUTARATE + NH3 + NADH + H+  (mitochondrion)

32. GABATRANSAM-RXN:4-aminobutyrate aminotransferase (GABATRANSAM_RXN_m), EC 2.6.1.19
   2-KETOGLUTARATE + 4-AMINO-BUTYRATE => L-Glutamate + SUCC-S-ALD  (mitochondrion)

33. GLUTAMINESYN-RXN:Glutamate--ammonia ligase (GLUTAMINESYN_RXN_m), EC 6.3.1.2
   NH3 + ATP + L-Glutamate => ADP + L-Glutamine + H+ + Pi  (mitochondrion)

34. ORNITHINE-GLU-AMINOTRANSFORASE-RXN:Ornithine--oxo-acid aminotransferase (ORNITHINE_GLU_AMINOTRANSFORASE_RXN_m), EC 2.6.1.13
   2-KETOGLUTARATE + L-ORNITHINE <=> L-Glutamate + L GLUTAMATE GAMMA SEMIALDEHYDE  (mitochondrion)

35. SPONTPRO-RXN:NIL (SPONTPRO_RXN_m)
   L GLUTAMATE GAMMA SEMIALDEHYDE <=> L-DELTA-PYRROLINE_5-CARBOXYLATE + H+ + H2O  (mitochondrion)

36. PYRROLINECARBDEHYDROG-RXN:NIL (PYRROLINECARBDEHYDROG_RXN_m), EC 1.2.1.88
   L-DELTA-PYRROLINE_5-CARBOXYLATE + NADP + 2 H2O => L-Glutamate + NADPH + H+  (mitochondrion)

37. MALATE-DEH-RXN:Malate dehydrogenase (MALATE_DEH_RXN_m), EC 1.1.1.37
   L-Malate + NAD <=> NADH + OXALACETIC_ACID + H+  (mitochondrion)

38. 2-KETO-ADIPATE-DEHYDROG-RXN:NIL (2_KETO_ADIPATE_DEHYDROG_RXN_m)
   2K-ADIPATE + CO-A + NAD => CARBON-DIOXIDE + GLUTARYL-COA + NADH  (mitochondrion)

39. METHYLACETOACETYLCOATHIOL-RXN:Acetyl-CoA C-acyltransferase (METHYLACETOACETYLCOATHIOL_RXN_m), EC 2.3.1.9
   2-METHYL-ACETO-ACETYL-COA + CO-A => ACETYL-COA + PROPIONYL-COA  (mitochondrion)

40. RXN-11213 (RXN_11213_m)
   CH3-MALONATE-S-ALD + CO-A + NAD + H2O => H2CO3 + NADH + PROPIONYL-COA + H+  (mitochondrion)

41. RXN-9958 (RXN_9958_NAD_m)
   CO-A + MALONATE-S-ALD + NAD => ACETYL-COA + CARBON-DIOXIDE + NADH  (mitochondrion)

42. SUCCCOASYN-RXN:Succinate--CoA ligase (ADP-forming) (SUCCCOASYN_RXN_m), EC 6.2.1.5
   ADP + Pi + SUC-COA => ATP + CO-A + Succinate  (mitochondrion)

43. SUCCINATE_COA_LIGASE_GDP_FORMING_RXN_m
   GDP + Pi + SUC-COA => CO-A + GTP + Succinate  (mitochondrion)

44. SUCCINYL-COA-HYDROLASE-RXN:Succinyl-CoA hydrolase (SUCCINYL_COA_HYDROLASE_RXN_m), EC 3.1.2.3
   SUC-COA + H2O => CO-A + H+ + Succinate  (mitochondrion)

45. 3-HYDROXYPROPIONATE-DEHYDROGENASE-RXN:NIL (3_HYDROXYPROPIONATE_DEHYDROGENASE_RXN_m), EC 1.1.1.59
   3-HYDROXY-PROPIONATE + NAD => MALONATE-S-ALD + NADH + H+  (mitochondrion)

46. 3.2.1.48-RXN:NIL (3.2.1.48_RXN_v), EC 3.2.1.26
   Sucrose + H2O => FRU + beta-D-Glucose  (vacuole)

47. ACONITATEDEHYDR-RXN:Aconitate hydratase (ACONITATEDEHYDR_RXN_c), EC 4.2.1.3
   Citrate <=> CIS-ACONITATE + H2O  (cytosol)

48. ACONITATEHYDR-RXN:NIL (ACONITATEHYDR_RXN_c), EC 4.2.1.3
   CIS-ACONITATE + H2O <=> THREO-DS-ISO-CITRATE  (cytosol)

49. ISOCITDEH-RXN:Isocitrate dehydrogenase (NADP+) (ISOCITDEH_RXN_c), EC 1.1.1.42
   NADP + THREO-DS-ISO-CITRATE <=> 2-KETOGLUTARATE + CARBON-DIOXIDE + NADPH  (cytosol)

50. 1.5.1.8-RXN (1.5.1.8_RXN_c)
   2-KETOGLUTARATE + L-Lysine + NADPH + H+ => NADP + Saccharopine + H2O  (cytosol)

51. 1.5.1.9-RXN (1.5.1.9_RXN_c)
   NAD + Saccharopine + H2O => Allysine + L-Glutamate + NADH + H+  (cytosol)

52. ALLYSINE-DEHYDROG-RXN:NIL (ALLYSINE_DEHYDROG_RXN_c), EC 1.2.1.31
   Allysine + NAD + H2O => L-2-aminoadipate + NADH + 2 H+  (cytosol)

53. 2-AMINOADIPATE-AMINOTRANSFERASE-RXN:2-aminoadipate aminotransferase (2_AMINOADIPATE_AMINOTRANSFERASE_RXN_c), EC 2.6.1.39
   2-KETOGLUTARATE + L-2-aminoadipate => 2K-ADIPATE + L-Glutamate  (cytosol)

54. ALANINE-AMINOTRANSFERASE-RXN:Alanine aminotransferase (ALANINE_AMINOTRANSFERASE_RXN_c), EC 2.6.1.2
   2-KETOGLUTARATE + L-ALPHA-ALANINE <=> L-Glutamate + Pyruvate  (cytosol)

55. ASPAMINOTRANS-RXN:Aspartate aminotransferase (ASPAMINOTRANS_RXN_c), EC 2.6.1.1
   2-KETOGLUTARATE + L-ASPARTATE <=> L-Glutamate + OXALACETIC_ACID  (cytosol)

56. AraCoreBiomass (AraCore_Biomass_tx)
   0.0963597 4-AMINO-BUTYRATE [cytosol] + 0.88 CAII [vacuole] + 5.24035 CELLULOSE [cytosol] + 0.263721 Citrate [cytosol] + 0.00569181 Fumarate [cytosol] + 0.348854 L-Glutamine [cytosol] + 0.317162 L-Glutamate [cytosol] + 0.352527 GLYCEROL-3P [cytosol] + 1.8 KI [vacuole] + 0.455158 L-ALPHA-ALANINE [cytosol] + 0.0936481 L-ASPARTATE [cytosol] + 0.429659 L-Malate [cytosol] + 0.58 MGII [vacuole] + 0.771152 Palmitate [cytosol] + 0.737378 STARCH [compartment p] + 0.140571 Sucrose [cytosol] + 0.066457 Succinate [cytosol] + 1.13494 XYLAN [cytosol] + 0.45611 pALA [cytosol] + 0.248709 pARG [cytosol] + 0.244231 pASN [cytosol] + 0.244231 pASP [cytosol] + 0.29439 pGLN [cytosol] + 0.29439 pGLU [cytosol] + 0.206566 pGLY [cytosol] + 0.0787758 pHIS [cytosol] + 0.164931 pILE [cytosol] + 0.359404 pLEU [cytosol] + 0.256442 pLYS [cytosol] + 0.108684 pMET [cytosol] + 0.237379 pPHE [cytosol] + 0.364526 pSER [cytosol] + 0.206566 pTHR [cytosol] + 0.165404 pTYR [cytosol] + 0.312042 pVAL [cytosol] =>

57. GLURS-RXN:Glutamate--tRNA ligase (GLURS_RXN_c), EC 6.1.1.17
   ATP + L-Glutamate + GLT_tRNAs + H+ => AMP + Charged GLT tRNAs + PPi  (cytosol)

58. pGLU_biomass
   Charged GLT tRNAs + Protein polymerisation cost + Protein processing cost + Protein tranlocation cost + H2O => GLT_tRNAs + 2 H+ + pGLU  (cytosol)

59. GLUTAMINESYN-RXN:Glutamate--ammonia ligase (GLUTAMINESYN_RXN_c), EC 6.3.1.2
   NH3 + ATP + L-Glutamate => ADP + L-Glutamine + H+ + Pi  (cytosol)

60. GLUTAMINE--TRNA-LIGASE-RXN:Glutamine--tRNA ligase (GLUTAMINE_TRNA_LIGASE_RXN_c), EC 6.1.1.18
   ATP + L-Glutamine + GLN_tRNAs + H+ => AMP + Charged GLN tRNAs + PPi  (cytosol)

61. pGLN_biomass
   Charged GLN tRNAs + Protein polymerisation cost + Protein processing cost + Protein tranlocation cost + H2O => GLN_tRNAs + 2 H+ + pGLN  (cytosol)

62. GMP-SYN-GLUT-RXN:GMP synthetase (glutamine-hydrolysing) (GMP_SYN_GLUT_RXN_c), EC 6.3.5.2
   ATP + L-Glutamine + H2O + XANTHOSINE-5-PHOSPHATE => AMP + L-Glutamate + GMP + PPi + 2 H+  (cytosol)

63. GLUTDECARBOX-RXN:Glutamate decarboxylase (GLUTDECARBOX_RXN_c), EC 4.1.1.15
   L-Glutamate + H+ => 4-AMINO-BUTYRATE + CARBON-DIOXIDE  (cytosol)

64. Phloem output (Phloem_output_tx)
   0.00229703 4-AMINO-BUTYRATE [cytosol] + 0.00041867 L-Arginine [cytosol] + 0.00150495 L-Asparagine [cytosol] + 0.00041867 L-Cysteine [cytosol] + 0.0792079 FRU [cytosol] + 0.0693069 beta-D-Glucose [cytosol] + 0.0240792 L-Glutamine [cytosol] + 0.0124356 L-Glutamate [cytosol] + 0.000712871 Glycine [cytosol] + 0.00041867 L-Histidine [cytosol] + 0.00174257 L-Isoleucine [cytosol] + 0.00205941 L-Leucine [cytosol] + 0.00221782 L-Lysine [cytosol] + 0.00388119 L-ALPHA-ALANINE [cytosol] + 0.0060198 L-ASPARTATE [cytosol] + 0.00041867 L-Methionine [cytosol] + 0.00570297 L-Phenylalanine [cytosol] + 0.960396 H+ [extracellular space] + 0.00041867 L-Proline [cytosol] + 0.0039604 L-Serine [cytosol] + 0.732673 Sucrose [cytosol] + 0.00689109 L-Threonine [cytosol] + 0.00041867 L-Tryptophan [cytosol] + 0.00041867 L-Tyrosine [cytosol] + 0.00277228 L-Valine [cytosol] => 0.960396 H+ [cytosol]

65. RXN0-5224:NIL (RXN0_5224_c), EC 4.2.1.1
   CARBON-DIOXIDE + H2O <=> H2CO3 + H+  (cytosol)

66. PEPCARBOX-RXN:Phosphoenolpyruvate carboxylase (PEPCARBOX_RXN_c), EC 4.1.1.31
   H2CO3 + PHOSPHO-ENOL-PYRUVATE => OXALACETIC_ACID + Pi  (cytosol)

67. MALATE-DEH-RXN:Malate dehydrogenase (MALATE_DEH_RXN_c), EC 1.1.1.37
   L-Malate + NAD <=> NADH + OXALACETIC_ACID + H+  (cytosol)

68. PEPCARBOXYKIN-RXN:Phosphoenolpyruvate carboxykinase (ATP) (PEPCARBOXYKIN_RXN_c), EC 4.1.1.49
   ATP + OXALACETIC_ACID => ADP + CARBON-DIOXIDE + PHOSPHO-ENOL-PYRUVATE  (cytosol)

69. 2PGADEHYDRAT-RXN:Phosphopyruvate hydratase (2PGADEHYDRAT_RXN_c), EC 4.2.1.11
   2-PG <=> PHOSPHO-ENOL-PYRUVATE + H2O  (cytosol)

70. PEPDEPHOS-RXN:Pyruvate kinase (PEPDEPHOS_RXN_c), EC 2.7.1.40
   ADP + PHOSPHO-ENOL-PYRUVATE + H+ => ATP + Pyruvate  (cytosol)

71. PYRUVATEORTHOPHOSPHATE-DIKINASE-RXN:Pyruvate,phosphate dikinase (PYRUVATEORTHOPHOSPHATE_DIKINASE_RXN_c), EC 2.7.9.1
   ATP + Pyruvate + Pi => AMP + PHOSPHO-ENOL-PYRUVATE + PPi + H+  (cytosol)

72. GLUTKIN-RXN:Glutamate 5-kinase (GLUTKIN_RXN_c), EC 2.7.2.11
   ATP + L-Glutamate => ADP + L-GLUTAMATE-5-P  (cytosol)

73. GLUTSEMIALDEHYDROG-RXN (GLUTSEMIALDEHYDROG_RXN_c), EC 1.2.1.41
   L-GLUTAMATE-5-P + NADPH + H+ => L-GLUTAMATE-GAMMA-SEMIALDEHYDE_c + NADP + Pi  (cytosol)

74. SPONTPRO-RXN:NIL (SPONTPRO_RXN_c)
   L-GLUTAMATE-GAMMA-SEMIALDEHYDE_c <=> L-DELTA1-PYRROLINE-5-CARBOXYLATE_c + H2O  (cytosol)

75. PYRROLINECARBREDUCT-RXN:Pyrroline-5-carboxylate reductase (PYRROLINECARBREDUCT_RXN_NADP_c), EC 1.5.1.2
   L-DELTA1-PYRROLINE-5-CARBOXYLATE_c + NADPH + H+ => NADP + L-Proline  (cytosol)

76. PYRROLINECARBREDUCT-RXN:Pyrroline-5-carboxylate reductase (PYRROLINECARBREDUCT_RXN_NAD_c), EC 1.5.1.2
   L-DELTA1-PYRROLINE-5-CARBOXYLATE_c + NADH + H+ => NAD + L-Proline  (cytosol)

77. TYROSINE-AMINOTRANSFERASE-RXN:Tyrosine aminotransferase (TYROSINE_AMINOTRANSFERASE_RXN_c), EC 2.6.1.5
   2-KETOGLUTARATE + L-Tyrosine <=> L-Glutamate + P-HYDROXY-PHENYLPYRUVATE  (cytosol)

78. 4-HYDROXYPHENYLPYRUVATE-DIOXYGENASE-RXN:NIL (4_HYDROXYPHENYLPYRUVATE_DIOXYGENASE_RXN_c), EC 1.13.11.27
   OXYGEN-MOLECULE + P-HYDROXY-PHENYLPYRUVATE => CARBON-DIOXIDE + Homogentisate  (cytosol)

79. HOMOGENTISATE-12-DIOXYGENASE-RXN:Homogentisate 1,2-dioxygenase (HOMOGENTISATE_12_DIOXYGENASE_RXN_c), EC 1.13.11.5
   Homogentisate + OXYGEN-MOLECULE => 4-MALEYL-ACETOACETATE + H+  (cytosol)

80. MALEYLACETOACETATE-ISOMERASE-RXN:Maleylacetoacetate isomerase (MALEYLACETOACETATE_ISOMERASE_RXN_c), EC 5.2.1.2
   4-MALEYL-ACETOACETATE => 4-FUMARYL-ACETOACETATE  (cytosol)

81. FUMARYLACETOACETASE-RXN:Fumarylacetoacetase (FUMARYLACETOACETASE_RXN_c), EC 3.7.1.2
   4-FUMARYL-ACETOACETATE + H2O => ACETOACETATE + Fumarate + H+  (cytosol)

82. FUMHYDR-RXN:Fumarate hydratase (FUMHYDR_RXN_c), EC 4.2.1.2
   Fumarate + H2O <=> L-Malate  (cytosol)

83. MALIC-NADP-RXN:Malate dehydrogenase (oxaloacetate decarboxylating) (NADP+) (MALIC_NADP_RXN_c), EC 1.1.1.40
   L-Malate + NADP => CARBON-DIOXIDE + NADPH + Pyruvate  (cytosol)

84. GUANYL-KIN-RXN:Guanylate kinase (GUANYL_KIN_RXN_c), EC 2.7.4.8
   ATP + GMP => ADP + GDP  (cytosol)

85. ADENYL-KIN-RXN:Adenylate kinase (ADENYL_KIN_RXN_c), EC 2.7.4.3
   AMP + ATP <=> 2 ADP  (cytosol)

86. ADENYL-KIN-RXN:Adenylate kinase (ADENYL_KIN_RXN_m), EC 2.7.4.3
   AMP + ATP <=> 2 ADP  (mitochondrion)

87. ADENYL-KIN-RXN:Adenylate kinase (ADENYL_KIN_RXN_p), EC 2.7.4.3
   AMP + ATP <=> 2 ADP  (compartment p)

88. ALCOHOL-DEHYDROG-RXN:NIL (ALCOHOL_DEHYDROG_RXN_c), EC 1.1.1.1
   Ethanol + NAD <=> Acetaldehyde + NADH + H+  (cytosol)

89. RXN66-3:NIL (RXN66_3_c), EC 1.2.1.3
   Acetaldehyde + NAD + H2O => Acetate + NADH + 2 H+  (cytosol)

90. AMP-DEAMINASE-RXN:NIL (AMP_DEAMINASE_RXN_c), EC 3.5.4.6
   AMP + H+ + H2O => NH3 + IMP  (cytosol)

91. IMP-DEHYDROG-RXN:NIL (IMP_DEHYDROG_RXN_c), EC 1.1.1.205
   IMP + NAD + H2O => NADH + H+ + XANTHOSINE-5-PHOSPHATE  (cytosol)

92. ARGINASE-RXN:Arginase (ARGINASE_RXN_m), EC 3.5.3.1
   L-Arginine + H2O => L-ORNITHINE + Urea  (mitochondrion)

93. ASPARTATEKIN-RXN:Aspartate kinase (ASPARTATEKIN_RXN_p), EC 2.7.2.4
   ATP + L-ASPARTATE => ADP + L-BETA-ASPARTYL-P  (compartment p)

94. ASPARTATE-SEMIALDEHYDE-DEHYDROGENASE-RXN:Aspartate-semialdehyde dehydrogenase (ASPARTATE_SEMIALDEHYDE_DEHYDROGENASE_RXN_p), EC 1.2.1.11
   L-BETA-ASPARTYL-P + NADPH + H+ => L-ASPARTATE-SEMIALDEHYDE + NADP + Pi  (compartment p)

95. DIHYDRODIPICSYN-RXN:dihydrodipicolinate synthase (DIHYDRODIPICSYN_RXN_p), EC 4.2.1.52
   L-ASPARTATE-SEMIALDEHYDE + Pyruvate => 2-3-DIHYDRODIPICOLINATE + H+ + 2 H2O  (compartment p)

96. DIHYDROPICRED-RXN:Dihydrodipicolinate reductase (DIHYDROPICRED_RXN_NADP_p), EC 1.3.1.26
   2-3-DIHYDRODIPICOLINATE + NADPH + H+ => DELTA1-PIPERIDEINE-2-6-DICARBOXYLATE + NADP  (compartment p)

97. RXN-7737:NIL (RXN_7737_p), EC 2.6.1.-
   DELTA1-PIPERIDEINE-2-6-DICARBOXYLATE + L-Glutamate + H+ + H2O => 2-KETOGLUTARATE + LL-DIAMINOPIMELATE  (compartment p)

98. ASPAMINOTRANS-RXN:Aspartate aminotransferase (ASPAMINOTRANS_RXN_p), EC 2.6.1.1
   2-KETOGLUTARATE + L-ASPARTATE <=> L-Glutamate + OXALACETIC_ACID  (compartment p)

99. ACETYLORNTRANSAM-RXN:Acetylornithine aminotransferase (ACETYLORNTRANSAM_RXN_p), EC 2.6.1.11
   N-acetyl-L-glutamate 5-semialdehyde + L-Glutamate => 2-KETOGLUTARATE + N-ALPHA-ACETYLORNITHINE  (compartment p)

100. BRANCHED-CHAINAMINOTRANSFERILEU-RXN:Branched-chain amino acid aminotransferase (BRANCHED_CHAINAMINOTRANSFERILEU_RXN_p), EC 2.6.1.42
   2-KETOGLUTARATE + L-Isoleucine <=> 2-KETO-3-METHYL-VALERATE + L-Glutamate  (compartment p)

101. ANTHRANSYN-RXN:Anthranilate synthase (ANTHRANSYN_RXN_p), EC 4.1.3.27
   Chorismate + L-Glutamine <=> Anthranilate + L-Glutamate + H+ + Pyruvate  (compartment p)

102. PRTRANS-RXN:Anthranilate phosphoribosyltransferase (PRTRANS_RXN_p), EC 2.4.2.18
   N-5-PHOSPHORIBOSYL-ANTHRANILATE + PPi <=> Anthranilate + PRPP  (compartment p)

103. ATPPHOSPHORIBOSYLTRANS-RXN:NIL (ATPPHOSPHORIBOSYLTRANS_RXN_p), EC 2.4.2.17
   ATP + PRPP => PHOSPHORIBOSYL-ATP + PPi  (compartment p)

104. HISTPRATPHYD-RXN:Phosphoribosyl-ATP pyrophosphatase (HISTPRATPHYD_RXN_p), EC 3.6.1.31
   PHOSPHORIBOSYL-ATP + H2O => PHOSPHORIBOSYL-AMP + PPi + H+  (compartment p)

105. HISTCYCLOHYD-RXN:Phosphoribosyl-AMP cyclohydrolase (HISTCYCLOHYD_RXN_p), EC 3.5.4.19
   PHOSPHORIBOSYL-AMP + H2O => PHOSPHORIBOSYL-FORMIMINO-AICAR-P  (compartment p)

106. PRIBFAICARPISOM-RXN:N-(5'-phospho-D-ribosylformimino)-5-amino-1-(5''-phosphoribosyl)-4- imidazole carboxamide isomerase (PRIBFAICARPISOM_RXN_p), EC 5.3.1.16
   PHOSPHORIBOSYL-FORMIMINO-AICAR-P => PHOSPHORIBULOSYL-FORMIMINO-AICAR-P  (compartment p)

107. GLUTAMIDOTRANS-RXN:NIL (GLUTAMIDOTRANS_RXN_p), EC 2.4.2.-
   L-Glutamine + PHOSPHORIBULOSYL-FORMIMINO-AICAR-P => AICAR + D-ERYTHRO-IMIDAZOLE-GLYCEROL-P + L-Glutamate + H+  (compartment p)

108. AICARTRANSFORM-RXN:Phosphoribosylaminoimidazolecarboxamide formyltransferase (AICARTRANSFORM_RXN_p), EC 2.1.2.3
   10-FORMYL-THF + AICAR => PHOSPHORIBOSYL-FORMAMIDO-CARBOXAMIDE + Tetrahydrofolate  (compartment p)

109. IMPCYCLOHYDROLASE-RXN:NIL (IMPCYCLOHYDROLASE_RXN_p), EC 3.5.4.10
   PHOSPHORIBOSYL-FORMAMIDO-CARBOXAMIDE => IMP + H2O  (compartment p)

110. ADENYLOSUCCINATE-SYNTHASE-RXN:adenylosuccinate synthetase (ADENYLOSUCCINATE_SYNTHASE_RXN_p), EC 6.3.4.4
   GTP + IMP + L-ASPARTATE => Adenylosuccinate + GDP + 2 H+ + Pi  (compartment p)

111. AMPSYN-RXN:Adenylosuccinate lyase (AMPSYN_RXN_p), EC 4.3.2.2
   Adenylosuccinate => AMP + Fumarate  (compartment p)

112. GLYOHMETRANS-RXN:NIL (GLYOHMETRANS_RXN_p), EC 2.1.2.1
   L-Serine + Tetrahydrofolate <=> Glycine + METHYLENE-THF + H2O  (compartment p)

113. GLYRIBONUCSYN-RXN:Phosphoribosylamine--glycine ligase (GLYRIBONUCSYN_RXN_p), EC 6.3.4.13
   5-P-BETA-D-RIBOSYL-AMINE + ATP + Glycine => 5-PHOSPHO-RIBOSYL-GLYCINEAMIDE + ADP + H+ + Pi  (compartment p)

114. GART-RXN:Phosphoribosylglycinamide formyltransferase (GART_RXN_p), EC 2.1.2.2
   10-FORMYL-THF + 5-PHOSPHO-RIBOSYL-GLYCINEAMIDE => 5-P-RIBOSYL-N-FORMYLGLYCINEAMIDE + H+ + Tetrahydrofolate  (compartment p)

115. FGAMSYN-RXN:phosphoribosylformylglycinamidine synthetase (FGAMSYN_RXN_p), EC 6.3.5.3
   5-P-RIBOSYL-N-FORMYLGLYCINEAMIDE + ATP + L-Glutamine + H2O => 5-PHOSPHORIBOSYL-N-FORMYLGLYCINEAMIDINE + ADP + L-Glutamate + H+ + Pi  (compartment p)

116. AIRS-RXN:NIL (AIRS_RXN_p), EC 6.3.3.1
   5-PHOSPHORIBOSYL-N-FORMYLGLYCINEAMIDINE + ATP => 5-PHOSPHORIBOSYL-5-AMINOIMIDAZOLE + ADP + H+ + Pi  (compartment p)

117. AIRCARBOXY-RXN:Phosphoribosylaminoimidazole carboxylase (AIRCARBOXY_RXN_p), EC 4.1.1.21
   5-PHOSPHORIBOSYL-5-AMINOIMIDAZOLE + CARBON-DIOXIDE => PHOSPHORIBOSYL-CARBOXY-AMINOIMIDAZOLE + 2 H+  (compartment p)

118. SAICARSYN-RXN:Phosphoribosylaminoimidazole-succinocarboxamide synthetase (SAICARSYN_RXN_p), EC 6.3.2.6
   ATP + L-ASPARTATE + PHOSPHORIBOSYL-CARBOXY-AMINOIMIDAZOLE => ADP + H+ + P-RIBOSYL-4-SUCCCARB-AMINOIMIDAZOLE + Pi  (compartment p)

119. AICARSYN-RXN:Adenylosuccinate lyase (AICARSYN_RXN_p), EC 4.3.2.2
   P-RIBOSYL-4-SUCCCARB-AMINOIMIDAZOLE => AICAR + Fumarate  (compartment p)

120. BRANCHED-CHAINAMINOTRANSFERLEU-RXN:Branched-chain amino acid aminotransferase (BRANCHED_CHAINAMINOTRANSFERLEU_RXN_p), EC 2.6.1.42
   2-KETOGLUTARATE + L-Leucine <=> 2K-4CH3-PENTANOATE + L-Glutamate  (compartment p)

121. BRANCHED-CHAINAMINOTRANSFERVAL-RXN:Branched-chain amino acid aminotransferase (BRANCHED_CHAINAMINOTRANSFERVAL_RXN_p), EC 2.6.1.42
   2-KETOGLUTARATE + L-Valine <=> 2-KETO-ISOVALERATE + L-Glutamate  (compartment p)

122. 2-ISOPROPYLMALATESYN-RXN:NIL (2_ISOPROPYLMALATESYN_RXN_p), EC 2.3.3.13
   2-KETO-ISOVALERATE + ACETYL-COA + H2O => 3-CARBOXY-3-HYDROXY-ISOCAPROATE + CO-A + H+  (compartment p)

123. 3-ISOPROPYLMALISOM-RXN:NIL (3_ISOPROPYLMALISOM_RXN_p), EC 4.2.1.33
   3-CARBOXY-3-HYDROXY-ISOCAPROATE => 2-isopropylmaleate + H2O  (compartment p)

124. RXN-8991:NIL (RXN_8991_p), EC 4.2.1.33
   2-isopropylmaleate + H2O => 2-D-THREO-HYDROXY-3-CARBOXY-ISOCAPROATE  (compartment p)

125. 3-ISOPROPYLMALDEHYDROG-RXN:3-isopropylmalate dehydrogenase (3_ISOPROPYLMALDEHYDROG_RXN_p), EC 1.1.1.85
   2-D-THREO-HYDROXY-3-CARBOXY-ISOCAPROATE + NAD => (2S)-2-isopropyl-3-oxosuccinate + NADH + H+  (compartment p)

126. RXN-7800:NIL (RXN_7800_p)
   (2S)-2-isopropyl-3-oxosuccinate + H+ => 2K-4CH3-PENTANOATE + CARBON-DIOXIDE  (compartment p)

127. CARBAMATE-KINASE-RXN:Carbamate kinase (CARBAMATE_KINASE_RXN_p), EC 2.7.2.2
   NH3 + ATP + CARBON-DIOXIDE <=> ADP + CARBAMOYL-P + 2 H+  (compartment p)

128. ASPCARBTRANS-RXN:Aspartate carbamoyltransferase (ASPCARBTRANS_RXN_p), EC 2.1.3.2
   CARBAMOYL-P + L-ASPARTATE => CARBAMYUL-L-ASPARTATE + H+ + Pi  (compartment p)

129. DIHYDROOROT-RXN:Dihydroorotase (DIHYDROOROT_RXN_p), EC 3.5.2.3
   CARBAMYUL-L-ASPARTATE + H+ => DI-H-OROTATE + H2O  (compartment p)

130. OROTATE-REDUCTASE-NADH-RXN (OROTATE_REDUCTASE_NADH_RXN_p)
   DI-H-OROTATE + NAD => NADH + Orotate + H+  (compartment p)

131. OROPRIBTRANS-RXN:Orotate phosphoribosyltransferase (OROPRIBTRANS_RXN_p), EC 2.4.2.10
   Orotate + PRPP => OROTIDINE-5-PHOSPHATE + PPi  (compartment p)

132. OROTPDECARB-RXN:Orotidine-5'-phosphate decarboxylase (OROTPDECARB_RXN_p), EC 4.1.1.23
   OROTIDINE-5-PHOSPHATE + H+ => CARBON-DIOXIDE + UMP  (compartment p)

133. RIBULOSE-BISPHOSPHATE-CARBOXYLASE-RXN:Ribulose-bisphosphate carboxylase (RIBULOSE_BISPHOSPHATE_CARBOXYLASE_RXN_p), EC 4.1.1.39
   CARBON-DIOXIDE + D-RIBULOSE-15-P2 + H2O => 2 3-Phosphoglycerate + 2 H+  (compartment p)

134. 3PGAREARR-RXN:Phosphoglycerate mutase (3PGAREARR_RXN_p), EC 5.4.2.1
   3-Phosphoglycerate <=> 2-PG  (compartment p)

135. 2PGADEHYDRAT-RXN:Phosphopyruvate hydratase (2PGADEHYDRAT_RXN_p), EC 4.2.1.11
   2-PG <=> PHOSPHO-ENOL-PYRUVATE + H2O  (compartment p)

136. 2.5.1.19-RXN:NIL (2.5.1.19_RXN_p)
   PHOSPHO-ENOL-PYRUVATE + SHIKIMATE-5P => 3-ENOLPYRUVYL-SHIKIMATE-5P + Pi  (compartment p)

137. CHORISMATE-SYNTHASE-RXN:Chorismate synthase (CHORISMATE_SYNTHASE_RXN_p), EC 4.2.3.5
   3-ENOLPYRUVYL-SHIKIMATE-5P => Chorismate + Pi  (compartment p)

138. CHORISMATEMUT-RXN:Chorismate mutase (CHORISMATEMUT_RXN_p), EC 5.4.99.5
   Chorismate => Prephenate  (compartment p)

139. PREPHENATEDEHYDROG-RXN:Prephenate dehydrogenase (PREPHENATEDEHYDROG_RXN_p), EC 1.3.1.12
   NAD + Prephenate => CARBON-DIOXIDE + NADH + P-HYDROXY-PHENYLPYRUVATE  (compartment p)

140. RXN0-5224:NIL (RXN0_5224_p), EC 4.2.1.1
   CARBON-DIOXIDE + H2O <=> H2CO3 + H+  (compartment p)

141. ACETYL-COA-CARBOXYLTRANSFER-RXN:Acetyl-CoA carboxylase (ACETYL_COA_CARBOXYLTRANSFER_RXN_p), EC 6.4.1.2
   ACETYL-COA + ATP + H2CO3 => ADP + MALONYL-COA + H+ + Pi  (compartment p)

142. MALONYL-COA-ACP-TRANSACYL-RXN:[Acyl-carrier protein] S-malonyltransferase (MALONYL_COA_ACP_TRANSACYL_RXN_p), EC 2.3.1.39
   ACP + MALONYL-COA + H+ => CO-A + MALONYL_ACP  (compartment p)

143. ACETATE--COA-LIGASE-RXN:acetate--CoA ligase (ACETATE__COA_LIGASE_RXN_p), EC 6.2.1.1
   Acetate + ATP + CO-A => ACETYL-COA + AMP + PPi  (compartment p)

144. 2.3.1.180-RXN:Beta-ketoacyl-acyl-carrier-protein synthase III (2.3.1.180_RXN_p)
   ACETYL-COA + MALONYL_ACP => Acetoacetyl_ACPs + CARBON-DIOXIDE + CO-A  (compartment p)

145. RXN-9514:3-oxoacyl-[acyl-carrier protein] reductase (RXN_9514_p), EC 1.1.1.100
   Acetoacetyl_ACPs + NADPH + H+ => Beta 3 hydroxybutyryl ACPs + NADP  (compartment p)

146. 4.2.1.58-RXN:Crotonoyl-[acyl-carrier protein] hydratase (4.2.1.58_RXN_p)
   Beta 3 hydroxybutyryl ACPs <=> Crotonyl_ACPs + H2O  (compartment p)

147. RXN-9657:Enoyl-[acyl-carrier protein] reductase (NADH) (RXN_9657_p), EC 1.3.1.9
   Crotonyl_ACPs + NADH + H+ => Butanoyl_ACPs + NAD  (compartment p)

148. RXN-9516:3-oxoacyl-[acyl-carrier protein] synthase (RXN_9516_p), EC 2.3.1.41
   Butanoyl_ACPs + MALONYL_ACP => 3 oxo hexanoyl ACPs + ACP + CARBON-DIOXIDE  (compartment p)

149. RXN-9518:3-oxoacyl-[acyl-carrier protein] reductase (RXN_9518_p), EC 1.1.1.100
   3 oxo hexanoyl ACPs + NADPH + H+ => NADP + R 3 hydroxyhexanoyl ACPs  (compartment p)

150. RXN-9520:3-hydroxydecanoyl-[acyl-carrier protein] dehydratase (RXN_9520_p), EC 4.2.1.59
   R 3 hydroxyhexanoyl ACPs => Hex 2 enoyl ACPs + H2O  (compartment p)

151. RXN-9658:Enoyl-[acyl-carrier protein] reductase (NADPH, B-specific) (RXN_9658_p), EC 1.3.1.9
   Hex 2 enoyl ACPs + NADH + H+ => Hexanoyl_ACPs + NAD  (compartment p)

152. RXN-9523:3-oxoacyl-[acyl-carrier protein] synthase (RXN_9523_p), EC 2.3.1.41
   Hexanoyl_ACPs + MALONYL_ACP => 3 Oxo octanoyl ACPs + ACP + CARBON-DIOXIDE  (compartment p)

153. RXN-9524:3-oxoacyl-[acyl-carrier protein] reductase (RXN_9524_p), EC 1.1.1.100
   3 Oxo octanoyl ACPs + NADPH + H+ => 3 Hydroxy octanoyl ACPs + NADP  (compartment p)

154. 4.2.1.59-RXN:3-hydroxyoctanoyl-[acyl-carrier protein] dehydratase (4.2.1.59_RXN_p)
   3 Hydroxy octanoyl ACPs => 2 Octenoyl ACPs + H2O  (compartment p)

155. RXN-9659:Enoyl-[acyl-carrier protein] reductase (NADPH, B-specific) (RXN_9659_p), EC 1.3.1.9
   2 Octenoyl ACPs + NADH + H+ => NAD + Octanoyl_ACPs  (compartment p)

156. RXN-9527:3-oxoacyl-[acyl-carrier protein] synthase (RXN_9527_p), EC 2.3.1.41
   MALONYL_ACP + Octanoyl_ACPs => 3 oxo decanoyl ACPs + ACP + CARBON-DIOXIDE  (compartment p)

157. RXN-9528:3-oxoacyl-[acyl-carrier protein] reductase (RXN_9528_p), EC 1.1.1.100
   3 oxo decanoyl ACPs + NADPH + H+ => Beta hydroxydecanoyl ACPs + NADP  (compartment p)

158. RXN-9655:NIL (RXN_9655_p), EC 4.2.1.59
   Beta hydroxydecanoyl ACPs => Trans D2 decenoyl ACPs + H2O  (compartment p)

159. RXN-9660:Enoyl-[acyl-carrier protein] reductase (NADPH, B-specific) (RXN_9660_p), EC 1.3.1.9
   NADH + H+ + Trans D2 decenoyl ACPs => Decanoyl_ACPs + NAD  (compartment p)

160. RXN-9531:3-oxoacyl-[acyl-carrier protein] synthase (RXN_9531_p), EC 2.3.1.41
   Decanoyl_ACPs + MALONYL_ACP => 3 oxo dodecanoyl ACPs + ACP + CARBON-DIOXIDE  (compartment p)

161. RXN-9532:3-oxoacyl-[acyl-carrier protein] reductase (RXN_9532_p), EC 1.1.1.100
   3 oxo dodecanoyl ACPs + NADPH + H+ => NADP + R 3 hydroxydodecanoyl ACPs  (compartment p)

162. RXN-9533:3-hydroxyoctanoyl-[acyl-carrier protein] dehydratase (RXN_9533_p), EC 4.2.1.59
   R 3 hydroxydodecanoyl ACPs => Dodec 2 enoyl ACPs + H2O  (compartment p)

163. RXN-9661:Enoyl-[acyl-carrier protein] reductase (NADPH, B-specific) (RXN_9661_p), EC 1.3.1.9
   Dodec 2 enoyl ACPs + NADH + H+ => Dodecanoyl_ACPs + NAD  (compartment p)

164. RXN-9535:3-oxoacyl-[acyl-carrier protein] synthase (RXN_9535_p), EC 2.3.1.41
   Dodecanoyl_ACPs + MALONYL_ACP => 3 oxo myristoyl ACPs + ACP + CARBON-DIOXIDE  (compartment p)

165. RXN-9536:3-oxoacyl-[acyl-carrier protein] reductase (RXN_9536_p), EC 1.1.1.100
   3 oxo myristoyl ACPs + NADPH + H+ => NADP + R 3 hydroxymyristoyl ACPs  (compartment p)

166. RXN-9537:3-hydroxyoctanoyl-[acyl-carrier protein] dehydratase (RXN_9537_p), EC 4.2.1.59
   R 3 hydroxymyristoyl ACPs => Tetradec 2 enoyl ACPs + H2O  (compartment p)

167. RXN-9662:Enoyl-[acyl-carrier protein] reductase (NADPH, B-specific) (RXN_9662_p), EC 1.3.1.9
   NADH + H+ + Tetradec 2 enoyl ACPs => Myristoyl_ACPs + NAD  (compartment p)